One subsystem of phaeogem Ectocarpus sp2 MALE, a genome-scale metabolic model of Ectocarpus: 5 reactions and 22 genes.

reaction | equation | compartment | EC | gene rule | PMID
UTP:alpha-D-glucose-1-phosphate uridylyltransferase | UTP + α-D-glucopyranose 1-phosphate + H+ <-> UDP-α-D-glucose + diphosphate | cytosol | - | (Ecto_sp2_M_contig1225_1683_1) or (Ecto_sp2_M_contig15330_3528_1) or (Ecto_sp2_M_contig11295_1003_1) or (Ecto_sp2_M_contig755_14570_1) or (Ecto_sp2_M_contig10481_385_1) or (Ecto_sp2_M_contig1587_3796_1) | -
ATP:D-glucose 6-phosphotransferase | D-glucopyranose + ATP -> D-glucopyranose 6-phosphate + ADP + H+ | cytosol | - | (Ecto_sp2_M_contig4908_11258_1) or (Ecto_sp2_M_contig2671_7387_1) or (Ecto_sp2_M_contig932_16252_1) or (Ecto_sp2_M_contig1446_3087_1) or (Ecto_sp2_M_contig8246_15231_1) or (Ecto_sp2_M_contig6449_13345_1) or (Ecto_sp2_M_contig2671_7387_1 and Ecto_sp2_M_contig4908_11258_1) | -
phosphoglucomutase | α-D-glucopyranose 1-phosphate <-> D-glucopyranose 6-phosphate | cytosol | - | (Ecto_sp2_M_contig30018_8132_1) or (Ecto_sp2_M_contig5573_12204_1) or (Ecto_sp2_M_contig15330_3528_1) or (Ecto_sp2_M_contig5113_11559_1) or (Ecto_sp2_M_contig2996_8106_1) or (Ecto_sp2_M_contig1587_3796_1) | -
beta-D-Glucose 6-phosphate ketol-isomerase | α-D-glucose 6-phosphate <-> β-D-fructofuranose 6-phosphate | cytosol | - | (Ecto_sp2_M_contig8525_15536_1) or (Ecto_sp2_M_contig5460_12044_1) | -
RXN-14354 | a plant soluble heteroglycan + D-glucopyranose <-> a plant soluble heteroglycan + maltose | cytosol | - | (Ecto_sp2_M_contig6345_13195_1 and Ecto_sp2_M_contig6345_13196_1 and Ecto_sp2_M_contig6345_13197_1 and Ecto_sp2_M_contig1733_4468_1) or (Ecto_sp2_M_contig6345_13197_1) or (Ecto_sp2_M_contig1733_4468_1) | -

Genes: Ecto_sp2_M_contig1225_1683_1, Ecto_sp2_M_contig15330_3528_1, Ecto_sp2_M_contig11295_1003_1, Ecto_sp2_M_contig755_14570_1, Ecto_sp2_M_contig10481_385_1, Ecto_sp2_M_contig1587_3796_1, Ecto_sp2_M_contig4908_11258_1, Ecto_sp2_M_contig2671_7387_1, Ecto_sp2_M_contig932_16252_1, Ecto_sp2_M_contig1446_3087_1, Ecto_sp2_M_contig8246_15231_1, Ecto_sp2_M_contig6449_13345_1, Ecto_sp2_M_contig8525_15536_1, Ecto_sp2_M_contig5460_12044_1, Ecto_sp2_M_contig30018_8132_1, Ecto_sp2_M_contig5573_12204_1, Ecto_sp2_M_contig5113_11559_1, Ecto_sp2_M_contig2996_8106_1, Ecto_sp2_M_contig6345_13195_1, Ecto_sp2_M_contig6345_13196_1, Ecto_sp2_M_contig6345_13197_1, Ecto_sp2_M_contig1733_4468_1

Subsystem: sucrose biosynthesis II